Listeria innocua Clip11262 SEED model (ModelSEED/ProjectNotebooks): Purine conversions
Organism: Listeria innocua Clip11262
25 reactions and 16 genes.

reaction | equation | compartment | EC | gene rule | PMID
Deoxyinosine:orthophosphate ribosyltransferase | Phosphate + H+ + Deoxyinosine ⇌ HYXN + deoxyribose-1-phosphate | cytosol | 2.4.2.1 | (peg.1957) or (peg.2054) | -
inosine:orthophosphate ribosyltransferase | Phosphate + H+ + Inosine ⇌ HYXN + Ribose 1-phosphate | cytosol | 2.4.2.1 | (peg.1957) or (peg.2054) | -
IMP:pyrophosphate phosphoribosyltransferase | PRPP + HYXN → PPi + IMP | cytosol | 2.4.2.8 | peg.249 | -
IMP:L-aspartate ligase (GDP-forming) | GTP + L-Aspartate + IMP → Phosphate + GDP + 2 H+ + Adenylosuccinate | cytosol | 6.3.4.4 | peg.48 | -
N6-(1,2-Dicarboxyethyl)AMP AMP-lyase | Adenylosuccinate ⇌ AMP + Fumarate | cytosol | 4.3.2.2 | peg.1872 | -
IMP:NAD+ oxidoreductase | H2O + NAD + IMP ⇌ NADH + H+ + XMP | cytosol | 1.1.1.205 | (peg.177) or (peg.2881) | -
Xanthosine-5'-phosphate:L-glutamine amido-ligase (AMP-forming) | H2O + ATP + L-Glutamine + XMP → PPi + AMP + L-Glutamate + H+ + GMP | cytosol | 6.3.5.2 | peg.3055 | -
Guanosine 5'-monophosphate phosphohydrolase | H2O + GMP → Phosphate + H+ + Guanosine | cytosol | 3.1.3.5 | peg.3057 | -
guanosine:orthophosphate ribosyltransferase | Phosphate + H+ + Guanosine ⇌ Guanine + Ribose 1-phosphate | cytosol | 2.4.2.1 | (peg.1957) or (peg.2054) | -
GMP:pyrophosphate phosphoribosyltransferase | PRPP + Guanine → PPi + GMP | cytosol | 2.4.2.7 | peg.249 | -
Adenosine:orthophosphate ribosyltransferase | Phosphate + H+ + Adenosine ⇌ Adenine + Ribose 1-phosphate | cytosol | 2.4.2.1 | (peg.1957) or (peg.2054) | -
AMP:pyrophosphate phosphoribosyltransferase | PRPP + Adenine → PPi + AMP | cytosol | 2.4.2.7 | peg.1548 | -
Xanthosine:orthophosphate ribosyltransferase | Phosphate + H+ + Xanthosine ⇌ XAN + Ribose 1-phosphate | cytosol | 2.4.2.1 | (peg.1957) or (peg.2054) | -
XMP:pyrophosphate phosphoribosyltransferase | PRPP + XAN → PPi + XMP | cytosol | 2.4.2.8 | (peg.1985) or (peg.249) | -
Xanthosine 5'-phosphate phosphohydrolase | H2O + XMP → Phosphate + H+ + Xanthosine | cytosol | 3.1.3.5 | peg.3057 | -
Inosine 5'-monophosphate phosphohydrolase | H2O + IMP → Phosphate + H+ + Inosine | cytosol | 3.1.3.5 | peg.3057 | -
dGTP triphosphohydrolase | H2O + dGTP ⇌ H+ + Deoxyguanosine + Triphosphate | cytosol | 3.1.5.1 | (peg.2692) or (peg.2788) | -
ATP:deoxyguanosine 5'-phosphotransferase | ATP + Deoxyguanosine ⇌ ADP + dGMP | cytosol | 2.7.1.113 | peg.1805 | -
2'-Deoxyguanosine 5'-monophosphate phosphohydrolase | H2O + dGMP → Phosphate + H+ + Deoxyguanosine | cytosol | 3.1.3.5 | peg.3057 | -
Adenosine 5'-monophosphate phosphohydrolase | H2O + AMP → Phosphate + H+ + Adenosine | cytosol | 3.1.3.5 | peg.3057 | -
ATP:AMP phosphotransferase | ATP + AMP ⇌ 2 ADP | cytosol | 2.7.4.3 | peg.2742 | -
ATP:nucleoside-diphosphate phosphatransferase | ATP + GDP ⇌ ADP + GTP | cytosol | 2.7.4.6 | peg.2030 | -
ATP:AMP phosphotransferase | ATP + dAMP ⇌ ADP + dADP | cytosol | 2.7.4.3 | peg.2742 | -
2'-Deoxyadenosine 5'-monophosphate phosphohydrolase | H2O + dAMP → Phosphate + H+ + Deoxyadenosine | cytosol | 3.1.3.5 | peg.3057 | -
ATP:deoxyadenosine 5'-phosphotransferase | ATP + Deoxyadenosine ⇌ ADP + dAMP | cytosol | 2.7.1.76 | peg.1805 | -

Genes: peg.48, peg.1957, peg.2054, peg.1805, peg.3055, peg.3057, peg.1872, peg.2692, peg.2788, peg.2742, peg.177, peg.2881, peg.249, peg.1985, peg.2030, peg.1548